# Cardiolipin Biosynthesis CL(16:0/16:0/18:1(9Z)/18:1(9Z)) (SMP0026998, PW027875)

Organism: Homo sapiens
Category: Metabolite Pathway / Metabolic

## Reactions
1. NADH + Dihydroxyacetone phosphate + Hydrogen Ion => NAD + Glycerol 3-phosphate; catalyst: Glycerol-3-phosphate dehydrogenase [NAD(+)], cytoplasmic (GPD1)
2. Palmityl-CoA + Glycerol 3-phosphate => Coenzyme A + LPA(16:0/0:0); catalyst: Glycerol-3-phosphate acyltransferase 1, mitochondrial (GPAM)
3. Palmityl-CoA + LPA(16:0/0:0) => Coenzyme A + PA(16:0/16:0); catalyst: 1-acyl-sn-glycerol-3-phosphate acyltransferase epsilon (AGPAT5)
4. Cytidine triphosphate + PA(16:0/16:0) => Pyrophosphate + CDP-DG(16:0/16:0); catalyst: Phosphatidate cytidylyltransferase 2 (CDS2); EC 2.7.7.41
5. Glycerol 3-phosphate + CDP-DG(16:0/16:0) => Cytidine monophosphate + PGP(16:0/16:0); catalyst: CDP-diacylglycerol--glycerol-3-phosphate 3-phosphatidyltransferase, mitochondrial (PGS1); EC 2.7.8.5
6. Water + PGP(16:0/16:0) => PG(16:0/16:0) + Phosphate; catalyst: Phosphatidylglycerophosphatase and protein-tyrosine phosphatase 1 (PTPMT1)
7. CDP-DG(18:1(9Z)/18:1(9Z)) + PG(16:0/16:0) => Cytidine monophosphate + CL(16:0/16:0/18:1(9Z)/18:1(9Z)); catalyst: Cardiolipin synthase (CRLS1)

## Linked pathways
Glycolysis via Dihydroxyacetone phosphate

## Proteins
Phosphatidate cytidylyltransferase 2 (CDS2, O95674); Cardiolipin synthase (CRLS1, Q9UJA2); CDP-diacylglycerol--glycerol-3-phosphate 3-phosphatidyltransferase, mitochondrial (PGS1, Q32NB8); Glycerol-3-phosphate acyltransferase 1, mitochondrial (GPAM, Q9HCL2); Glycerol-3-phosphate dehydrogenase [NAD(+)], cytoplasmic (GPD1, P21695); Phosphatidylglycerophosphatase and protein-tyrosine phosphatase 1 (PTPMT1, Q8WUK0); 1-acyl-sn-glycerol-3-phosphate acyltransferase epsilon (AGPAT5, Q9NUQ2)

## Metabolites
CDP-DG(16:0/16:0); CDP-DG(18:1(9Z)/18:1(9Z)); CL(16:0/16:0/18:1(9Z)/18:1(9Z)); Coenzyme A; Cytidine monophosphate; Cytidine triphosphate; Dihydroxyacetone phosphate; Glycerol 3-phosphate; Hydrogen Ion; LPA(16:0/0:0); NAD; NADH; PA(16:0/16:0); PG(16:0/16:0); PGP(16:0/16:0); Palmityl-CoA; Phosphate; Pyrophosphate; Water

## Summary
Cardiolipin (CL) is an important component of the inner mitochondrial membrane where it constitutes about 20% of the total lipid composition. It is essential for the optimal function of numerous enzymes that are involved in mitochondrial energy metabolism. (Wikipedia) Cardiolipin biosynthesis occurs mainly in the mitochondria, but there also exists an alternative synthesis route for CDP-diacylglycerol that takes place in the endoplasmic reticulum. This second route may supplement this pathway. All membrane-localized enzymes are coloured dark green in the image. First, dihydroxyacetone phosphate (or glycerone phosphate) from glycolysis is used by the cytosolic enzyme glycerol-3-phosphate dehydrogenase [NAD(+)] to synthesize sn-glycerol 3-phosphate. Second, the mitochondrial outer membrane enzyme glycerol-3-phosphate acyltransferase esterifies an acyl-group to the sn-1 position of sn-glycerol 3-phosphate to form 1-acyl-sn-glycerol 3-phosphate (lysophosphatidic acid or LPA). Third, the enzyme 1-acyl-sn-glycerol-3-phosphate acyltransferase converts LPA into phosphatidic acid (PA or 1,2-diacyl-sn-glycerol 3-phosphate) by esterifying an acyl-group to the sn-2 position of the glycerol backbone. PA is then transferred to the inner mitochondrial membrane to continue cardiolipin synthesis. Fourth, magnesium-dependent phosphatidate cytidylyltransferase catalyzes the conversion of PA into CDP-diacylglycerol. Fifth, CDP-diacylglycerol--glycerol-3-phosphate 3-phosphatidyltransferase synthesizes phosphatidylglycerophosphate (PGP). Sixth, phosphatidylglycerophosphatase and protein-tyrosine phosphatase dephosphorylates PGP to form phosphatidylglycerol (PG). Last, cardiolipin synthase catalyzes the synthesis of cardiolipin by transferring a phosphatidyl group from a second CDP-diacylglycerol to PG. It requires a divalent metal cation cofactor.

## References
PMID 16678169, PMID 21173190, PMID 22409430, PMID 18238778, PMID 16460752, PMID 24549054, PMID 7772607, PMID 14702039, PMID 17974005